Nitrotoluene degradation - Clostridium botulinum A2
KEGG pathway cby00633
Organism: Clostridium botulinum A2 (Prokaryotes > Bacteria > Clostridia > Clostridium)
Projected from a reference pathway through KEGG orthologs, so not all of it need apply to this organism.
Class: Metabolism > Xenobiotics biodegradation and metabolism

Reactions:
* 2,4-Diamino-6-nitrotoluene <=> 2,4-Diamino-6-hydroxylaminotoluene (R08034, EC 1.12.99.6, 1.2.7.4). Catalysed by anaerobic carbon-monoxide dehydrogenase iron sulfur subunit: CLM_1507; anaerobic carbon-monoxide dehydrogenase catalytic subunit: CLM_1506, CLM_2421; hydrogenase large subunit: hupL (CLM_1997); hydrogenase small subunit: hupS (CLM_1998).
